L_lactis_3A (DriesClose/Validation-PaRMMoSaHN): adenine salvage
Organism: an organism or community that the file does not name
9 reactions and 4 genes.

1. AMP:diphosphate phospho-D-ribosyltransferase, EC 2.4.2.7
   PRPP + Adenine → PPi + H+ + AMP  (cytosol)
   Genes: EABAIN_00100 or EABAIN_03250 or EABAIN_07840

2. IMP:diphosphate phospho-D-ribosyltransferase, EC 2.4.2.8
   PRPP + HYXN → PPi + H+ + IMP  (cytosol)
   Genes: EABAIN_00100 or EABAIN_07840

3. GMP:diphosphate 5-phospho-alpha-D-ribosyltransferase, EC 2.4.2.7
   PRPP + Guanine → PPi + H+ + GMP  (cytosol)
   Genes: EABAIN_00100 or EABAIN_03250 or EABAIN_06105 or EABAIN_07840

4. XMP:pyrophosphate phosphoribosyltransferase, EC 2.4.2.22
   PRPP + XAN → PPi + H+ + XMP  (cytosol)
   Genes: EABAIN_00100 or EABAIN_06105 or EABAIN_07840

5. 1-(5'-Phosphoribosyl)-5-amino-4-imidazolecarboxamide:pyrophosphate phosphoribosyltransferase, EC 2.4.2.7
   PRPP + 5-Amino-4-imidazolecarboxyamide → PPi + H+ + AICAR  (cytosol)
   Genes: EABAIN_03250

6. adenine phosphoribosyltransferase, EC 2.4.2.7
   PPi + H+ + AICAR ⇌ PRPP + C04051  (cytosol)
   Genes: EABAIN_03250

7. 6-thioinosine 5'-monophosphate:diphosphate phospho-D-ribosyltransferase, EC 2.4.2.8
   PRPP + Mercaptopurine ⇌ PPi + 6-Thioinosine 5'-monophosphate  (cytosol)
   Genes: EABAIN_00100 or EABAIN_07840

8. 6-methylthiopurine 5'-monophosphate ribonucleotide:diphosphate phospho-D-ribosyltransferase, EC 2.4.2.8
   PRPP + 6-Methylmercaptopurine → PPi + 6-Methylthioinosine-5'-monophosphate  (cytosol)
   Genes: EABAIN_00100 or EABAIN_07840

9. 6-thioguanosine monophosphate:diphosphate phospho-D-ribosyltransferase, EC 2.4.2.8
   PRPP + Thioguanine ⇌ PPi + 6-Thioguanosine monophosphate  (cytosol)
   Genes: EABAIN_00100 or EABAIN_07840

Genes: EABAIN_00100, EABAIN_03250, EABAIN_07840, EABAIN_06105